Citric acid cycle in Bacillus cereus FRI 35
Subsystem of AGORA2 Bacillus cereus FRI 35, a genome-scale metabolic model of Bacillus cereus FRI 35, version 2.01. It holds 25 reactions and 30 genes.

reaction | equation | compartment | EC | gene rule | PMID
aconitase (half-reaction A, Citrate hydro-lyase) | Citrate ⇌ cis-Aconitate + Water | cytosol | 4.2.1.3 | (BCK_RS17860 or WP_000238560.1) and BCK_RS17860 | -
aconitase (half-reaction B, Isocitrate hydro-lyase) | cis-Aconitate + Water ⇌ Isocitrate | cytosol | 4.2.1.3 | (WP_000238560.1 or BCK_RS17860) and BCK_RS17860 | -
isocitrate dehydrogenase NAD irreversible | Isocitrate + Nicotinamide adenine dinucleotide → 2-Oxoglutarate + Carbon dioxide + Nicotinamide adenine dinucleotide - reduced | cytosol | - | - | -
2-oxoglutarate synthase (rev) | Carbon dioxide + Reduced ferredoxin + Succinyl-CoA ⇌ 2-Oxoglutarate + Coenzyme A + Oxidized ferredoxin + proton | cytosol | 1.2.7.3 | 1217984.3.3300_14.peg or 1217984.3.3301_15.peg | -
2-oxoglutarate dehydrogenase | 2-Oxoglutarate + proton + Thiamine diphosphate → 3-Carboxy-1-hydroxypropyl-ThPP + Carbon dioxide | cytosol | 1.2.4.2 | 1217984.3.409_11.peg or 1217984.3.410_12.peg | -
3-Carboxy-1-hydroxypropyl-ThPP:lipoamide | 3-Carboxy-1-hydroxypropyl-ThPP + lipoamide ⇌ S-Succinyldihydrolipoamide + Thiamine diphosphate | cytosol | 1.2.4.2 | 1217984.3.409_11.peg or 1217984.3.410_12.peg | -
Isocitrate Dehydrogenase (NADP) | Isocitrate + Nicotinamide adenine dinucleotide phosphate → 2-Oxoglutarate + Carbon dioxide + Nicotinamide adenine dinucleotide phosphate - reduced | cytosol | 1.1.1.42 | 1217984.3.2477_7.peg | -
Isocitrate lyase | Isocitrate → glyoxylate + Succinate | cytosol | 4.1.3.1 | 1217984.3.548_41.peg | -
succinate dehydrogenase | Flavin adenine dinucleotide oxidized + Succinate → Flavin adenine dinucleotide reduced + Fumarate | cytosol | - | BCK_RS13290 and (BCK_RS13280 or WP_001053553.1) and (WP_000676735.1 or BCK_RS13285) | -
fumarate reductase | Fumarate + Ubiquinol-8 → Ubiquinone-8 + Succinate | cytosol | 1.3.99.1 | - | -
succinate dehydrogenase (irreversible) | Ubiquinone-8 + Succinate → Fumarate + Ubiquinol-8 | cytosol | 1.3.5.2 | 1217984.3.2552_32.peg or 1217984.3.2553_27.peg or 1217984.3.2554_28.peg | -
Fumarase | Fumarate + Water ⇌ L-malate | cytosol | 4.2.1.2 | 1217984.3.1153_34.peg or 1217984.3.5177_36.peg | -
(S)-Malate:FAD oxidoreductase, irreversible | Flavin adenine dinucleotide oxidized + L-malate → Flavin adenine dinucleotide reduced + Oxaloacetate | cytosol | - | WP_000069166.1 or BCK_RS20660 | -
Malate Dehydrogenase | L-malate + Nicotinamide adenine dinucleotide ⇌ proton + Nicotinamide adenine dinucleotide - reduced + Oxaloacetate | cytosol | 1.1.1.299, 1.1.1.37 | 1217984.3.2478_38.peg | -
ITP oxaloacetate carboxy lyase adding ITP phosphoenolpyruvate forming, irreversible | ITP(3-) + Oxaloacetate → Carbon dioxide + IDP(3-) + Phosphoenolpyruvate | cytosol | - | WP_000911756.1 or BCK_RS16570 | -
Oxaloacetate synthase, reversible | Citrate + Coenzyme A + proton ⇌ Acetyl-CoA + Water + Oxaloacetate | cytosol | 2.3.3.1, 2.3.3.3, 4.1.3.7 | 1217984.3.2476.peg | -
phosphoenolpyruvate carboxykinase | ATP + Oxaloacetate → ADP + Carbon dioxide + Phosphoenolpyruvate | cytosol | 4.1.1.49 | BCK_RS11960 | -
Malate dehydrogenase (ubiquinone 8 as acceptor) | L-malate + Ubiquinone-8 → Oxaloacetate + Ubiquinol-8 | cytosol | 1.1.5.4 | 1217984.3.4024_40.peg | -
Malate dehydrogenase (menaquinone 8 as acceptor) | L-malate + Menaquinone 8 → Menaquinol 8 + Oxaloacetate | cytosol | 1.1.5.4 | 1217984.3.4024_40.peg | -
malic enzyme (NAD) | L-malate + Nicotinamide adenine dinucleotide → Carbon dioxide + Nicotinamide adenine dinucleotide - reduced + Pyruvate | cytosol | 1.1.1.38 | BCK_RS26205 or WP_014893860.1 | -
succinate dehydrogenase (irreversible) (menaquinone8) | Menaquinone 8 + Succinate → Fumarate + Menaquinol 8 | cytosol | - | 1217984.3.2552_32.peg or 1217984.3.2553_27.peg or 1217984.3.2554_28.peg | -
succinyl-CoA synthetase (ADP-forming) | ATP + Coenzyme A + Succinate ⇌ ADP + hydrogenphosphate + Succinyl-CoA | cytosol | 6.2.1.5 | 1217984.3.3239_21.peg or 1217984.3.3240_20.peg | -
succinyl-CoA:enzyme N6-(dihydrolipoyl)lysine S-succinyltransferase, irreversible | dihydrolipoamide + Succinyl-CoA → S-Succinyldihydrolipoamide + Coenzyme A | cytosol | - | 1217984.3.409_11.peg or 1217984.3.410_12.peg | -
Citrate Lyase | Citrate → Acetate + Oxaloacetate | cytosol | 4.1.3.6 | - | -
succinate dehyrdogenase | Flavin adenine dinucleotide reduced + Ubiquinone-8 ⇌ Flavin adenine dinucleotide oxidized + Ubiquinol-8 | cytosol | 1.3.99.1 | (BCK_RS13290 and (WP_000676735.1 or BCK_RS13285)) or (BCK_RS13280 or WP_001053553.1) | -